# Folate transport and metabolism - Alteromonas macleodii Balearic Sea AD45
KEGG pathway amb04981
Organism: Alteromonas macleodii Balearic Sea AD45 (Prokaryotes > Bacteria > other Gammaproteobacteria > Alteromonas)
Genes are placed on KEGG's reference pathway by orthology. The organism may not use every step.
Class: Organismal Systems > Digestive system

Genes:
AMBAS45_14480: 5-formyltetrahydrofolate cyclo-ligase [K01934; EC 6.3.3.2]
AMBAS45_02665: dihydrofolate reductase type I, trimethoprim resistance [K00287; EC 1.5.1.3]
glyA (AMBAS45_02500): serine hydroxymethyltransferase [K00600; EC 2.1.2.1]
glyA (AMBAS45_12975): serine hydroxymethyltransferase [K00600; EC 2.1.2.1]
AMBAS45_02795: thymidylate synthase [K00560; EC 2.1.1.45]
AMBAS45_05225: B12-dependent methionine synthase [K00548; EC 2.1.1.13]
